Porphyrin metabolism in Homo sapiens
Subsystem of ecModel_batch (SysBioChalmers/EnzymeConstrained_humanModels), a genome-scale metabolic model of Homo sapiens. It holds 41 reactions and 22 genes.

- 2-amino-3-oxoadipate + H+ → pmet_HMR_4657 in the mitochondria. (arm), encoded by ALAS1 or ALAS2 or CPNE7.
- 0.00030193 prot_P13196 [extracellular] + pmet_HMR_4657 [mitochondria] → 5-aminolevulinate [mitochondria] + CO2 [mitochondria]. (No1), encoded by ALAS1.
- 0.00030193 prot_P22557 [extracellular] + pmet_HMR_4657 [mitochondria] → 5-aminolevulinate [mitochondria] + CO2 [mitochondria]. (No2), encoded by ALAS2.
- 0.00030193 prot_Q9UBL6 [extracellular] + pmet_HMR_4657 [mitochondria] → 5-aminolevulinate [mitochondria] + CO2 [mitochondria]. (No3), encoded by CPNE7.
- 2 5-aminolevulinate [cytosol] + 7.8324e-05 prot_P13716 [extracellular] → H+ [cytosol] + 2 H2O [cytosol] + porphobilinogen [cytosol]. (No1), encoded by ALAD.
- H2O [cytosol] + 4 porphobilinogen [cytosol] + 0.0044444 prot_P08397 [extracellular] → 4 H+ [cytosol] + hydroxymethylbilane [cytosol] + 4 NH3 [cytosol]. (No1), encoded by HMBS.
- hydroxymethylbilane → H2O + uroporphyrinogen I in the cytosol. (reversible), no gene assigned.
- H2O + uroporphyrinogen I → hydroxymethylbilane in the cytosol. HMR 4771, no gene assigned.
- hydroxymethylbilane [cytosol] + 3.1211e-07 prot_P10746 [extracellular] → H2O [cytosol] + uroporphyrinogen III [cytosol]. (No1), encoded by UROS.
- uroporphyrinogen III → 6 H+ + uroporphyrin III in the cytosol. (reversible), no gene assigned.
- 6 H+ + uroporphyrin III → uroporphyrinogen III in the cytosol. HMR_4768, no gene assigned.
- uroporphyrinogen III → 6 H+ + uroporphyrin I in the cytosol. (reversible), no gene assigned.
- 6 H+ + uroporphyrin I → uroporphyrinogen III in the cytosol. HMR_4769, no gene assigned.
- 4 H+ [cytosol] + uroporphyrinogen III [cytosol] + 0.00087627 prot_P06132 [extracellular] → 4 CO2 [cytosol] + coproporphyrinogen III [cytosol]. (No1), encoded by UROD.
- coproporphyrinogen III → coproporphyrin III + 6 H+ in the cytosol. (reversible), no gene assigned.
- coproporphyrin III + 6 H+ → coproporphyrinogen III in the cytosol. HMR_4770, no gene assigned.
- coproporphyrinogen III [cytosol] + 2 H+ [cytosol] + O2 [cytosol] + 0.01634 prot_P36551 [extracellular] → 2 CO2 [cytosol] + 2 H2O [cytosol] + protoporphyrinogen IX [cytosol]. (No1), encoded by CPOX.
- 3 O2 [cytosol] + protoporphyrinogen IX [cytosol] + 0.0055556 prot_P50336 [extracellular] → 3 H2O2 [cytosol] + protoporphyrin [cytosol]. (No1), encoded by PPOX.
- 4 H+ [cytosol] + uroporphyrinogen I [cytosol] + 0.00087627 prot_P06132 [extracellular] → 4 CO2 [cytosol] + coproporphyrinogen I [cytosol]. (No1), encoded by UROD.
- coproporphyrinogen I → coproporphyrin I + 6 H+ in the cytosol. (reversible), no gene assigned.
- coproporphyrin I + 6 H+ → coproporphyrinogen I in the cytosol. HMR_4773, no gene assigned.
- 3 O2 [mitochondria] + protoporphyrinogen IX [mitochondria] + 0.0055556 prot_P50336 [extracellular] → 3 H2O2 [mitochondria] + protoporphyrin [mitochondria]. (No1), encoded by PPOX.
- Fe2+ [mitochondria] + protoporphyrin [mitochondria] + 0.0027778 prot_P22830 [extracellular] → 2 H+ [cytosol] + heme [mitochondria]. (No1), encoded by FECH.
- apocytochrome-C [mitochondria] + heme [mitochondria] + 1.5263e-07 prot_P53701 [extracellular] → cytochrome-C [mitochondria]. (No1), encoded by HCCS.
- globin + heme → hemoglobin in the cytosol. HMR_9717, no gene assigned.
- FADH2 + hemoglobin + 3 O2 → pmet_HMR_4763 in the cytosol. (arm), encoded by HMOX1 or HMOX2 or ENSG00000277424.
- pmet_HMR_4763 [cytosol] + 0.0064769 prot_P09601 [extracellular] → biliverdin [cytosol] + CO [cytosol] + FAD [cytosol] + Fe3+ [cytosol] + globin [cytosol] + 3 H2O [cytosol]. (No1), encoded by HMOX1.
- biliverdin + H+ + NADH → pmet_HMR_4764 in the cytosol. (arm), encoded by BLVRB or BLVRA.
- pmet_HMR_4764 [cytosol] + 2.9301e-06 prot_P30043 [extracellular] → bilirubin [cytosol] + NAD+ [cytosol]. (No1), encoded by BLVRB.
- pmet_HMR_4764 [cytosol] + 2.9301e-06 prot_P53004 [extracellular] → bilirubin [cytosol] + NAD+ [cytosol]. (No2), encoded by BLVRA.
- biliverdin + H+ + NADPH → pmet_HMR_8634 in the cytosol. (arm), encoded by BLVRB or BLVRA.
- 2.9301e-06 prot_P30043 [extracellular] + pmet_HMR_8634 [cytosol] → bilirubin [cytosol] + NADP+ [cytosol]. (No1), encoded by BLVRB.
- 2.9301e-06 prot_P53004 [extracellular] + pmet_HMR_8634 [cytosol] → bilirubin [cytosol] + NADP+ [cytosol]. (No2), encoded by BLVRA.
- pmet_HMR_4763 [cytosol] + 0.0064769 prot_P30519 [extracellular] → biliverdin [cytosol] + CO [cytosol] + FAD [cytosol] + Fe3+ [cytosol] + globin [cytosol] + 3 H2O [cytosol]. (No2), encoded by HMOX2.
- 4 Fe2+ + 4 H+ + O2 → pmet_HMR_3991 in the extracellular. (arm), encoded by CP or HPS3 or FXN or FTH1 or FTMT.
- pmet_HMR_3991 + 0.0022002 prot_P00450 → 4 Fe3+ + 2 H2O in the extracellular. (No1), encoded by CP.
- ascorbate + 2 Fe3+ + 3.9911e-07 prot_Q53TN4 → dehydroascorbic acid + 2 Fe2+ + H+ in the extracellular. (No1), encoded by CYBRD1.
- pmet_HMR_3991 + 0.0022002 prot_Q969F9 → 4 Fe3+ + 2 H2O in the extracellular. (No2), encoded by HPS3.
- pmet_HMR_3991 + 0.0022002 prot_Q16595 → 4 Fe3+ + 2 H2O in the extracellular. (No3), encoded by FXN.
- pmet_HMR_3991 + 0.0022002 prot_P02794 → 4 Fe3+ + 2 H2O in the extracellular. (No4), encoded by FTH1.
- pmet_HMR_3991 + 0.0022002 prot_Q8N4E7 → 4 Fe3+ + 2 H2O in the extracellular. (No5), encoded by FTMT.